# Atrazine degradation - Pseudomonas syringae pv. syringae B728a
KEGG pathway psb00791
Organism: Pseudomonas syringae pv. syringae B728a (Prokaryotes > Bacteria > other Gammaproteobacteria > Pseudomonas)
The steps and any description are KEGG's general ones. This genome's genes are matched to them by orthology.
Class: Metabolism > Xenobiotics biodegradation and metabolism

Reactions:
  Urea => CO2. Urea + H2O <=> CO2 + 2 Ammonia (R00131, EC 3.5.1.5). Catalysed by urease subunit alpha: Psyr_2197, Psyr_4436; urease subunit beta: Psyr_4435; urease subunit gamma: Psyr_4432; urease subunit gamma/beta: Psyr_2198.
  Urea => Urea-1-carboxylate. ATP + Urea + HCO3- <=> ADP + Orthophosphate + Urea-1-carboxylate (R00774, EC 6.3.4.6). Catalysed by urea/guanidine carboxylase: Psyr_3977.
  Urea-1-carboxylate => CO2. Urea-1-carboxylate + H2O <=> 2 CO2 + 2 Ammonia (R00005, EC 3.5.1.54). Catalysed by allophanate hydrolase: Psyr_1170, Psyr_3978.
  Urea => HCO3-. Urea + 2 H2O <=> HCO3- + 2 Ammonia (R13420, EC 3.5.1.5). Catalysed by urease subunit alpha: Psyr_2197, Psyr_4436; urease subunit beta: Psyr_4435; urease subunit gamma: Psyr_4432; urease subunit gamma/beta: Psyr_2198.
  Biuret => Urea-1-carboxylate. Biuret + H2O <=> Urea-1-carboxylate + Ammonia (R05563, EC 3.5.1.84). Catalysed by biuret amidohydrolase: Psyr_1165.
  ATP + Guanidine + HCO3- <=> ADP + Orthophosphate + Carboxyguanidine (R13626, EC 6.3.4.26). Catalysed by urea/guanidine carboxylase: Psyr_3977.
  Carboxyguanidine + H2O <=> Urea-1-carboxylate + Ammonia (R13628, EC 3.5.1.140). Catalysed by carboxyguanidine deiminase: Psyr_3975; carboxyguanidine deiminase: Psyr_3976.
  Triuret + H2O <=> 1-Carboxybiuret + Ammonia (R13636, EC 3.5.2.-). Catalysed by triuret hydrolase: Psyr_1163.
